One subsystem of AGORA2 Streptococcus agalactiae LMG 15083, a genome-scale metabolic model of Streptococcus agalactiae LMG 15083, version 2.01: 5 reactions and 4 genes.

reaction | equation | compartment | EC | gene rule | PMID
Lysine biosynthesis AAA pathway 2/AcetylCoA to Lysine | N2-Acetyl-L-aminoadipyl-delta-phosphate + NADPH => N2-Acetyl-L-aminoadipate semialdehyde + NADP+ + phosphate | cytosol | - | SAG0082_RS0106730 or WP_000542450.1 | -
N2-(D-1-carboxylethyl)-L-lysine:NADP+ oxidoreductase (L-lysine-forming) | H2O + Lysopine + NADP+ <=> H+ + L-lysine + NADPH + Pyruvate | cytosol | - | SAG0082_RS0101530 or WP_001865901.1 | -
dihydrodipicolinate synthase | L-Aspartate 4-semialdehyde + Pyruvate => 2,3-Dihydrodipicolinate + 2 H2O + H+ | cytosol | 4.3.3.7 | - | -
dihydrodipicolinate reductase (NADPH) | 2,3-Dihydrodipicolinate + H+ + NADPH => NADP+ + 2,3,4,5-Tetrahydrodipicolinate | cytosol | 1.3.1.26 | - | -
2,3,4,5-Tetrahydrodipicolinate conversion to L-2-Amino-6-oxopimelate (spontaneous) | H2O + H+ + 2,3,4,5-Tetrahydrodipicolinate => L-2-Amino-6-oxopimelate | cytosol | - | - | -

Genes: SAG0082_RS0106730, WP_000542450.1, SAG0082_RS0101530, WP_001865901.1

Subsystem: Lysine metabolism